# Microbial metabolism in diverse environments - Mycobacterium tuberculosis KZN 1435 (part 2 of 2)
KEGG pathway mtb01120
Organism: Mycobacterium tuberculosis KZN 1435 (Prokaryotes > Bacteria > Actinomycetota > Mycobacterium)
Projected from a reference pathway through KEGG orthologs, so not all of it need apply to this organism.

Further reactions:
  2-Phospho-D-glycerate <=> 3-Phospho-D-glycerate (R01518, EC 5.4.2.11). Catalysed by 2,3-bisphosphoglycerate-dependent phosphoglycerate mutase: TBMG_00492.
  alpha-D-Glucose 6-phosphate <=> beta-D-Fructose 6-phosphate (R02740, EC 5.3.1.9). Catalysed by glucose-6-phosphate isomerase: TBMG_03043.
  S-(Hydroxymethyl)glutathione <=> S-Formylglutathione. S-(Hydroxymethyl)glutathione + NAD+ <=> S-Formylglutathione + NADH + H+ (R06983, EC 1.1.1.284). Catalysed by S-(hydroxymethyl)glutathione dehydrogenase / alcohol dehydrogenase: TBMG_00776.
  L-Aspartate 4-semialdehyde <=> (2S,4S)-4-Hydroxy-2,3,4,5-tetrahydrodipicolinate. L-Aspartate 4-semialdehyde + Pyruvate <=> (2S,4S)-4-Hydroxy-2,3,4,5-tetrahydrodipicolinate + H2O (R10147, EC 4.3.3.7). Catalysed by 4-hydroxy-tetrahydrodipicolinate synthase: TBMG_01222.
  3-Hydroxypimeloyl-CoA <=> 3-Oxopimeloyl-CoA. 3-Hydroxypimeloyl-CoA + NAD+ <=> 3-Oxopimeloyl-CoA + NADH + H+ (R05305, EC 1.1.1.35). Catalysed by 3-hydroxyacyl-CoA dehydrogenase / enoyl-CoA hydratase / 3-hydroxybutyryl-CoA epimerase: TBMG_03130.
  3-Oxopimeloyl-CoA <=> Glutaryl-CoA. 3-Oxopimeloyl-CoA + CoA <=> Glutaryl-CoA + Acetyl-CoA (R05586, EC 2.3.1.16). Catalysed by acetyl-CoA acyltransferase: TBMG_03585, TBMG_03595, TBMG_01184.
  Urea <=> HCO3- + Ammonia. Urea + 2 H2O <=> HCO3- + 2 Ammonia (R13420, EC 3.5.1.5). Catalysed by urease subunit alpha: TBMG_02144; urease subunit beta: TBMG_02145; urease subunit gamma: TBMG_02146.
  Ammonia <=> L-Glutamine. ATP + L-Glutamate + Ammonia <=> ADP + Orthophosphate + L-Glutamine (R00253, EC 6.3.1.2). Catalysed by glutamine synthetase: TBMG_01110, TBMG_01758, TBMG_01760, TBMG_02116.
  Acrylic acid <=> Acrylamide. Acrylic acid + Ammonia <=> Acrylamide + H2O (R05551, EC 3.5.1.4). Catalysed by amidase: TBMG_01083, TBMG_01612, TBMG_02718, TBMG_03218, TBMG_03426.
  3'-Phosphoadenylyl sulfate <=> Adenylyl sulfate. 3'-Phosphoadenylyl sulfate + H2O <=> Adenylyl sulfate + Orthophosphate (R00508, EC 3.1.3.7). Catalysed by 3'(2'), 5'-bisphosphate nucleotidase: TBMG_01850; bifunctional oligoribonuclease and PAP phosphatase NrnA: TBMG_01135.
  O-Succinyl-L-homoserine + Hydrogen sulfide <=> L-Homocysteine + Succinate (R01288, EC 2.5.1.48, 2.5.1.-). Catalysed by cystathionine gamma-synthase: TBMG_02908; O-succinylhomoserine sulfhydrylase: TBMG_00391.
  Hydrogen sulfide <=> Polysulfide. n Hydrogen sulfide + n Quinone <=> Polysulfide + n Hydroquinone (R10152, EC 1.8.5.4). Catalysed by sulfide:quinone oxidoreductase: TBMG_00335.
  Methanethiol <=> Dimethyl sulfide. S-Adenosyl-L-methionine + Methanethiol <=> S-Adenosyl-L-homocysteine + Dimethyl sulfide (R11546, EC 2.1.1.334). Catalysed by methanethiol S-methyltransferase: TBMG_03286.
  Thiosulfate <=> Sulfite. Thiosulfate + Cyanide ion <=> Sulfite + Thiocyanate (R01931, EC 2.8.1.1). Catalysed by thiosulfate/3-mercaptopyruvate sulfurtransferase: TBMG_00829, TBMG_01692, TBMG_03161, TBMG_03331.
  D-Glucose 1-phosphate <=> UDP-glucose. UTP + D-Glucose 1-phosphate <=> Diphosphate + UDP-glucose (R00289, EC 2.7.7.9). Catalysed by UTP--glucose-1-phosphate uridylyltransferase: TBMG_02996.
  UDP-glucose <=> UDP-glucuronate. UDP-glucose + H2O + 2 NAD+ <=> UDP-glucuronate + 2 NADH + 2 H+ (R00286, EC 1.1.1.22). Catalysed by UDPglucose 6-dehydrogenase: TBMG_00326.
  O-Phospho-L-serine <=> L-Serine. O-Phospho-L-serine + H2O <=> L-Serine + Orthophosphate (R00582, EC 3.1.3.3). Catalysed by phosphoserine phosphatase: TBMG_00927.
  Ethanol <=> Acetaldehyde. Ethanol + NADP+ <=> Acetaldehyde + NADPH + H+ (R00746, EC 1.1.1.2). Catalysed by alcohol dehydrogenase (NADP+): TBMG_00923.
  Ethanol <=> Acetaldehyde. Ethanol + NAD+ <=> Acetaldehyde + NADH + H+ (R00754, EC 1.1.1.1). Catalysed by S-(hydroxymethyl)glutathione dehydrogenase / alcohol dehydrogenase: TBMG_00776; alcohol dehydrogenase, propanol-preferring: TBMG_02132.
  D-Fructose 1-phosphate <=> Glycerone phosphate. D-Fructose 1-phosphate <=> Glycerone phosphate + D-Glyceraldehyde (R02568, EC 4.1.2.13). Catalysed by fructose-bisphosphate aldolase, class II: TBMG_00367.
  beta-D-Glucose <=> beta-D-Glucose 6-phosphate. ATP + beta-D-Glucose <=> ADP + beta-D-Glucose 6-phosphate (R01600, EC 2.7.1.2). Catalysed by glucokinase: TBMG_00661.
  beta-D-Glucose <=> beta-D-Glucose 6-phosphate. Polyphosphate + beta-D-Glucose <=> Polyphosphate + beta-D-Glucose 6-phosphate (R02187, EC 2.7.1.63). Catalysed by polyphosphate glucokinase: TBMG_01271.
  alpha-D-Glucose <=> alpha-D-Glucose 6-phosphate. ATP + alpha-D-Glucose <=> ADP + alpha-D-Glucose 6-phosphate (R01786, EC 2.7.1.2). Catalysed by glucokinase: TBMG_00661.
  alpha-D-Glucose <=> alpha-D-Glucose 6-phosphate. Polyphosphate + alpha-D-Glucose <=> Polyphosphate + alpha-D-Glucose 6-phosphate (R02189, EC 2.7.1.63). Catalysed by polyphosphate glucokinase: TBMG_01271.
  D-Glucose 1-phosphate <=> alpha-D-Glucose 6-phosphate (R00959, EC 5.4.2.2). Catalysed by phosphoglucomutase: TBMG_00899.
  Butanal <=> Butanoyl-CoA. Butanal + CoA + NAD+ <=> Butanoyl-CoA + NADH + H+ (R01172, EC 1.2.1.10). Catalysed by acetaldehyde dehydrogenase: TBMG_03575.
  Benzoyl phosphate <=> Benzoate. Benzoyl phosphate + H2O <=> Benzoate + Orthophosphate (R01421, EC 3.6.1.7). Catalysed by acylphosphatase: TBMG_01049.
  Cholesterol <=> Cholest-4-en-3-one. Cholesterol + Oxygen <=> Cholest-4-en-3-one + Hydrogen peroxide (R01459, EC 1.1.3.6). Catalysed by cholesterol oxidase: TBMG_03460.
  Cholest-4-en-3-one <=> Delta4-Dafachronic acid. Cholest-4-en-3-one + 6 Reduced ferredoxin + 6 H+ + 3 Oxygen <=> Delta4-Dafachronic acid + 6 Oxidized ferredoxin + 4 H2O (R11357, EC 1.14.15.29). Catalysed by cholest-4-en-3-one 26-monooxygenase: TBMG_03584.
  Delta4-Dafachronic acid <=> (25S)-3-Oxocholest-4-en-26-oyl-CoA. ATP + Delta4-Dafachronic acid + CoA <=> AMP + Diphosphate + (25S)-3-Oxocholest-4-en-26-oyl-CoA (R10770, EC 6.2.1.42). Catalysed by 3-oxocholest-4-en-26-oate---CoA ligase: TBMG_03554.
  (25S)-3-Oxocholest-4-en-26-oyl-CoA <=> 3-Oxocholest-4,24-dien-26-oyl-CoA. (25S)-3-Oxocholest-4-en-26-oyl-CoA + Acceptor <=> 3-Oxocholest-4,24-dien-26-oyl-CoA + Reduced acceptor (R13463, EC 1.3.99.-). Catalysed by 3-oxocholest-4-en-26-oyl-CoA dehydrogenase alpha subunit: TBMG_03549; 3-oxocholest-4-en-26-oyl-CoA dehydrogenase beta subunit: TBMG_03550.
  Cholest-4-en-3-one <=> (25R)-3-Oxocholest-4-en-26-oate. Cholest-4-en-3-one + 6 Reduced [2Fe-2S] ferredoxin + 3 Oxygen <=> (25R)-3-Oxocholest-4-en-26-oate + 6 Oxidized [2Fe-2S] ferredoxin + 4 H2O (R11361, EC 1.14.15.28). Catalysed by cholest-4-en-3-one 26-monooxygenase: TBMG_03557.
  (25R)-3-Oxocholest-4-en-26-oate <=> (25R)-3-Oxocholest-4-en-26-oyl-CoA. (25R)-3-Oxocholest-4-en-26-oate + ATP + CoA <=> (25R)-3-Oxocholest-4-en-26-oyl-CoA + AMP + Diphosphate (R13461, EC 6.2.1.42). Catalysed by 3-oxocholest-4-en-26-oate---CoA ligase: TBMG_03554.
  Pyridoxamine <=> Pyridoxal. Pyridoxamine + H2O + Oxygen <=> Pyridoxal + Ammonia + Hydrogen peroxide (R01710, EC 1.4.3.5). Catalysed by pyridoxamine 5'-phosphate oxidase: TBMG_01364.
  Pyridoxine <=> Pyridoxal. Pyridoxine + Oxygen <=> Pyridoxal + Hydrogen peroxide (R01711, EC 1.4.3.5). Catalysed by pyridoxamine 5'-phosphate oxidase: TBMG_01364.
  L-Homoserine <=> O-Phospho-L-homoserine. ATP + L-Homoserine <=> ADP + O-Phospho-L-homoserine (R01771, EC 2.7.1.39). Catalysed by homoserine kinase: TBMG_02684.
  O-Phospho-L-homoserine <=> L-Threonine. O-Phospho-L-homoserine + H2O <=> L-Threonine + Orthophosphate (R01466, EC 4.2.3.1). Catalysed by threonine synthase: TBMG_02685.
  L-Homoserine <=> L-Aspartate 4-semialdehyde. L-Homoserine + NAD+ <=> L-Aspartate 4-semialdehyde + NADH + H+ (R01773, EC 1.1.1.3). Catalysed by homoserine dehydrogenase: TBMG_02686.
  L-Homoserine <=> L-Aspartate 4-semialdehyde. L-Homoserine + NADP+ <=> L-Aspartate 4-semialdehyde + NADPH + H+ (R01775, EC 1.1.1.3). Catalysed by homoserine dehydrogenase: TBMG_02686.
  L-Homoserine <=> O-Succinyl-L-homoserine. Succinyl-CoA + L-Homoserine <=> CoA + O-Succinyl-L-homoserine (R01777, EC 2.3.1.46). Catalysed by homoserine O-acetyltransferase/O-succinyltransferase: TBMG_03390.
  Androstenedione <=> Androsta-1,4-diene-3,17-dione. Androstenedione + Acceptor <=> Androsta-1,4-diene-3,17-dione + Reduced acceptor (R09884, EC 1.3.99.4). Catalysed by 3-oxosteroid 1-dehydrogenase: TBMG_03577.
  Androsta-1,4-diene-3,17-dione <=> 9alpha-Hydroxyandrosta-1,4-diene-3,17-dione. Androsta-1,4-diene-3,17-dione + 2 Reduced ferredoxin + 2 H+ + Oxygen <=> 9alpha-Hydroxyandrosta-1,4-diene-3,17-dione + 2 Oxidized ferredoxin + H2O (R09860, EC 1.14.15.30). Catalysed by 3-ketosteroid 9alpha-monooxygenase subunit A: TBMG_03565; 3-ketosteroid 9alpha-monooxygenase subunit B: TBMG_03610.
  3-Hydroxy-9,10-secoandrosta-1,3,5(10)-triene-9,17-dione <=> 3,4-Dihydroxy-9,10-secoandrosta-1,3,5(10)-triene-9,17-dione. 3-Hydroxy-9,10-secoandrosta-1,3,5(10)-triene-9,17-dione + Reduced FMN + Oxygen <=> 3,4-Dihydroxy-9,10-secoandrosta-1,3,5(10)-triene-9,17-dione + FMN + H2O (R09819, EC 1.14.14.12). Catalysed by 3-hydroxy-9,10-secoandrosta-1,3,5(10)-triene-9,17-dione monooxygenase: TBMG_03609.
  3,4-Dihydroxy-9,10-secoandrosta-1,3,5(10)-triene-9,17-dione <=> 3-Hydroxy-5,9,17-trioxo-4,5:9,10-disecoandrosta-1(10),2-dien-4-oate. 3,4-Dihydroxy-9,10-secoandrosta-1,3,5(10)-triene-9,17-dione + Oxygen <=> 3-Hydroxy-5,9,17-trioxo-4,5:9,10-disecoandrosta-1(10),2-dien-4-oate (R04597, EC 1.13.11.25). Catalysed by 3,4-dihydroxy-9,10-secoandrosta-1,3,5(10)-triene-9,17-dione 4,5-dioxygenase: TBMG_03607.
  Links 3-Hydroxy-5,9,17-trioxo-4,5:9,10-disecoandrosta-1(10),2-dien-4-oate and 3-[(3aS,4S,7aS)-7a-Methyl-1,5-dioxo-octahydro-1H-inden-4-yl]propanoate. 3-Hydroxy-5,9,17-trioxo-4,5:9,10-disecoandrosta-1(10),2-dien-4-oate + H2O <=> 3-[(3aS,4S,7aS)-7a-Methyl-1,5-dioxo-octahydro-1H-inden-4-yl]propanoate + (2Z,4Z)-2-Hydroxyhexa-2,4-dienoate (R09883, EC 3.7.1.17). Catalysed by 4,5:9,10-diseco-3-hydroxy-5,9,17-trioxoandrosta-1(10),2-diene-4-oate hydrolase: TBMG_03608.
  3-[(3aS,4S,7aS)-7a-Methyl-1,5-dioxo-octahydro-1H-inden-4-yl]propanoate <=> 3-[(3aS,4S,7aS)-7a-Methyl-1,5-dioxo-octahydro-1H-inden-4-yl]propanoyl-CoA. ATP + 3-[(3aS,4S,7aS)-7a-Methyl-1,5-dioxo-octahydro-1H-inden-4-yl]propanoate + CoA <=> AMP + Diphosphate + 3-[(3aS,4S,7aS)-7a-Methyl-1,5-dioxo-octahydro-1H-inden-4-yl]propanoyl-CoA (R10769, EC 6.2.1.41). Catalysed by HIP---CoA ligase: TBMG_03600.
  3-[(3aS,4S,7aS)-7a-Methyl-1,5-dioxo-octahydro-1H-inden-4-yl]propanoyl-CoA <=> 3-[(3aS,4S,5R,7aS)-5-Hydroxy-7a-methyl-1-oxooctahydro-1H-inden-4-yl]propanoyl-CoA (R13475, EC 1.1.-.-). Catalysed by hydroxylacyl dehydrogenase: TBMG_03598.
  N-Succinyl-LL-2,6-diaminoheptanedioate <=> LL-2,6-Diaminoheptanedioate. N-Succinyl-LL-2,6-diaminoheptanedioate + H2O <=> Succinate + LL-2,6-Diaminoheptanedioate (R02734, EC 3.5.1.18). Catalysed by succinyl-diaminopimelate desuccinylase: TBMG_02780.
  LL-2,6-Diaminoheptanedioate <=> meso-2,6-Diaminoheptanedioate (R02735, EC 5.1.1.7). Catalysed by diaminopimelate epimerase: TBMG_01249.
  meso-2,6-Diaminoheptanedioate <=> L-Lysine. meso-2,6-Diaminoheptanedioate <=> L-Lysine + CO2 (R00451, EC 4.1.1.20). Catalysed by diaminopimelate decarboxylase: TBMG_02687.
  L-Fuculose 1-phosphate <=> (S)-Lactaldehyde + Glycerone phosphate. L-Fuculose 1-phosphate <=> Glycerone phosphate + (S)-Lactaldehyde (R02262, EC 4.1.2.17). Catalysed by L-fuculose-phosphate aldolase: TBMG_00741.
  2-Carboxy-2,5-dihydro-5-oxofuran-2-acetate <=> 2-Oxo-2,3-dihydrofuran-5-acetate. 2-Carboxy-2,5-dihydro-5-oxofuran-2-acetate <=> 2-Oxo-2,3-dihydrofuran-5-acetate + CO2 (R03470, EC 4.1.1.44). Catalysed by 4-carboxymuconolactone decarboxylase: TBMG_00786.
  D-Allose 6-phosphate <=> D-Allulose 6-phosphate (R09030, EC 5.3.1.6). Catalysed by ribose 5-phosphate isomerase B: TBMG_01508.
  7-Methyl-3-oxo-6-octenoyl-CoA <=> 5-Methylhex-4-enoyl-CoA + Acetyl-CoA. 7-Methyl-3-oxo-6-octenoyl-CoA + CoA <=> 5-Methylhex-4-enoyl-CoA + Acetyl-CoA (R08091, EC 2.3.1.16). Catalysed by acetyl-CoA acyltransferase: TBMG_03585, TBMG_03595, TBMG_01184.
  (2E)-5-Methylhexa-2,4-dienoyl-CoA <=> 3-Hydroxy-5-methylhex-4-enoyl-CoA. (2E)-5-Methylhexa-2,4-dienoyl-CoA + H2O <=> 3-Hydroxy-5-methylhex-4-enoyl-CoA (R08093, EC 4.2.1.17). Catalysed by enoyl-CoA hydratase: TBMG_00930, TBMG_01488, TBMG_02510, TBMG_02917; 3-hydroxyacyl-CoA dehydrogenase / enoyl-CoA hydratase / 3-hydroxybutyryl-CoA epimerase: TBMG_03130.
  3-Hydroxy-5-methylhex-4-enoyl-CoA <=> 5-Methyl-3-oxo-4-hexenoyl-CoA. 3-Hydroxy-5-methylhex-4-enoyl-CoA + NAD+ <=> 5-Methyl-3-oxo-4-hexenoyl-CoA + NADH + H+ (R08094, EC 1.1.1.35). Catalysed by 3-hydroxyacyl-CoA dehydrogenase / enoyl-CoA hydratase / 3-hydroxybutyryl-CoA epimerase: TBMG_03130.
  5-Methyl-3-oxo-4-hexenoyl-CoA <=> 3-Methylcrotonyl-CoA. 5-Methyl-3-oxo-4-hexenoyl-CoA + CoA <=> 3-Methylcrotonyl-CoA + Acetyl-CoA (R08095, EC 2.3.1.16). Catalysed by acetyl-CoA acyltransferase: TBMG_03585, TBMG_03595, TBMG_01184.
  O-Phospho-L-serine <=> 3-Phosphonooxypyruvate. O-Phospho-L-serine + 2-Oxoglutarate <=> 3-Phosphonooxypyruvate + L-Glutamate (R04173, EC 2.6.1.52). Catalysed by phosphoserine aminotransferase: TBMG_03106.
  2,3,4,5-Tetrahydrodipicolinate <=> (2S,4S)-4-Hydroxy-2,3,4,5-tetrahydrodipicolinate. 2,3,4,5-Tetrahydrodipicolinate + NAD+ + H2O <=> (2S,4S)-4-Hydroxy-2,3,4,5-tetrahydrodipicolinate + NADH + H+ (R04198, EC 1.17.1.8). Catalysed by 4-hydroxy-tetrahydrodipicolinate reductase: TBMG_01202.
  2,3,4,5-Tetrahydrodipicolinate <=> (2S,4S)-4-Hydroxy-2,3,4,5-tetrahydrodipicolinate. 2,3,4,5-Tetrahydrodipicolinate + NADP+ + H2O <=> (2S,4S)-4-Hydroxy-2,3,4,5-tetrahydrodipicolinate + NADPH + H+ (R04199, EC 1.17.1.8). Catalysed by 4-hydroxy-tetrahydrodipicolinate reductase: TBMG_01202.
  Protoanemonin <=> cis-Acetylacrylate. Protoanemonin + H2O <=> cis-Acetylacrylate (R05510, EC 3.1.1.45). Catalysed by carboxymethylenebutenolidase: TBMG_01927.
  2,3,4,5-Tetrahydrodipicolinate <=> N-Succinyl-2-L-amino-6-oxoheptanedioate. Succinyl-CoA + 2,3,4,5-Tetrahydrodipicolinate + H2O <=> CoA + N-Succinyl-2-L-amino-6-oxoheptanedioate (R04365, EC 2.3.1.117). Catalysed by 2,3,4,5-tetrahydropyridine-2,6-dicarboxylate N-succinyltransferase: TBMG_02781.
  N-Succinyl-LL-2,6-diaminoheptanedioate <=> N-Succinyl-2-L-amino-6-oxoheptanedioate. N-Succinyl-LL-2,6-diaminoheptanedioate + 2-Oxoglutarate <=> N-Succinyl-2-L-amino-6-oxoheptanedioate + L-Glutamate (R04475, EC 2.6.1.17). Catalysed by acetylornithine/N-succinyldiaminopimelate aminotransferase: TBMG_02338; N-succinyldiaminopimelate aminotransferase: TBMG_03132.
  cis-4-Carboxymethylenebut-2-en-4-olide <=> 2-Maleylacetate. cis-4-Carboxymethylenebut-2-en-4-olide + H2O <=> 2-Maleylacetate (R03893, EC 3.1.1.45). Catalysed by carboxymethylenebutenolidase: TBMG_01927.
  1,2-Dichloroethane <=> 2-Chloroethanol. 1,2-Dichloroethane + H2O <=> 2-Chloroethanol + Hydrochloric acid (R05284, EC 3.8.1.5). Catalysed by haloalkane dehalogenase: TBMG_01394, TBMG_01687, TBMG_02161.
  Chloroacetaldehyde <=> Chloroacetic acid. Chloroacetaldehyde + NAD+ + H2O <=> Chloroacetic acid + NADH + H+ (R05286, EC 1.2.1.3). Catalysed by aldehyde dehydrogenase (NAD+): TBMG_00148, TBMG_00224, TBMG_00783.
  trans-1,3-Dichloropropene <=> trans-3-Chloro-2-propene-1-ol. trans-1,3-Dichloropropene + H2O <=> trans-3-Chloro-2-propene-1-ol + Hydrochloric acid (R05367, EC 3.8.1.5). Catalysed by haloalkane dehalogenase: TBMG_01394, TBMG_01687, TBMG_02161.
  trans-3-Chloro-2-propene-1-ol <=> trans-3-Chloroallyl aldehyde. trans-3-Chloro-2-propene-1-ol + NAD+ <=> trans-3-Chloroallyl aldehyde + NADH + H+ (R05233, EC 1.1.1.1). Catalysed by S-(hydroxymethyl)glutathione dehydrogenase / alcohol dehydrogenase: TBMG_00776; alcohol dehydrogenase, propanol-preferring: TBMG_02132.
  trans-3-Chloroallyl aldehyde <=> trans-3-Chloroacrylic acid. trans-3-Chloroallyl aldehyde + H2O <=> trans-3-Chloroacrylic acid + 2 H+ (R05237, EC 1.2.1.3). Catalysed by aldehyde dehydrogenase (NAD+): TBMG_00148, TBMG_00224, TBMG_00783.
  cis-1,3-Dichloropropene <=> cis-3-Chloro-2-propene-1-ol. cis-1,3-Dichloropropene + H2O <=> cis-3-Chloro-2-propene-1-ol + Hydrochloric acid (R05368, EC 3.8.1.5). Catalysed by haloalkane dehalogenase: TBMG_01394, TBMG_01687, TBMG_02161.
  cis-3-Chloro-2-propene-1-ol <=> cis-3-Chloroallyl aldehyde. cis-3-Chloro-2-propene-1-ol + NAD+ <=> cis-3-Chloroallyl aldehyde + NADH + H+ (R05234, EC 1.1.1.1). Catalysed by S-(hydroxymethyl)glutathione dehydrogenase / alcohol dehydrogenase: TBMG_00776; alcohol dehydrogenase, propanol-preferring: TBMG_02132.
  cis-3-Chloroallyl aldehyde <=> cis-3-Chloroacrylic acid. cis-3-Chloroallyl aldehyde + H2O <=> cis-3-Chloroacrylic acid + 2 H+ (R05238, EC 1.2.1.3). Catalysed by aldehyde dehydrogenase (NAD+): TBMG_00148, TBMG_00224, TBMG_00783.
  1,3,4,6-Tetrachloro-1,4-cyclohexadiene <=> 2,4,5-Trichloro-2,5-cyclohexadiene-1-ol. 1,3,4,6-Tetrachloro-1,4-cyclohexadiene + H2O <=> 2,4,5-Trichloro-2,5-cyclohexadiene-1-ol + Hydrochloric acid (R05369, EC 3.8.1.5). Catalysed by haloalkane dehalogenase: TBMG_01394, TBMG_01687, TBMG_02161.
  2,4,5-Trichloro-2,5-cyclohexadiene-1-ol <=> 2,5-Dichloro-2,5-cyclohexadiene-1,4-diol. 2,4,5-Trichloro-2,5-cyclohexadiene-1-ol + H2O <=> 2,5-Dichloro-2,5-cyclohexadiene-1,4-diol + Hydrochloric acid (R05370, EC 3.8.1.5). Catalysed by haloalkane dehalogenase: TBMG_01394, TBMG_01687, TBMG_02161.
  Hydroxylaminobenzene <=> 2-Aminophenol. 2-Aminophenol <=> Hydroxylaminobenzene (R05383, EC 5.4.4.1). Catalysed by (hydroxyamino)benzene mutase: TBMG_00889.
  Benzoylacetyl-CoA <=> Benzoyl-CoA. Benzoylacetyl-CoA + CoA <=> Benzoyl-CoA + Acetyl-CoA (R05506, EC 2.3.1.16). Catalysed by acetyl-CoA acyltransferase: TBMG_03585, TBMG_03595, TBMG_01184.
  Phenylpropanoate <=> cis-3-(Carboxy-ethyl)-3,5-cyclo-hexadiene-1,2-diol. Phenylpropanoate + Oxygen + NADH + H+ <=> cis-3-(Carboxy-ethyl)-3,5-cyclo-hexadiene-1,2-diol + NAD+ (R06782, EC 1.14.12.19). Catalysed by 3-phenylpropionate/trans-cinnamate dioxygenase ferredoxin reductase component: TBMG_02125.
  cis-2-Chloro-4-carboxymethylenebut-2-en-1,4-olide <=> 2-Chloromaleylacetate. cis-2-Chloro-4-carboxymethylenebut-2-en-1,4-olide + H2O <=> 2-Chloromaleylacetate (R05511, EC 3.1.1.45). Catalysed by carboxymethylenebutenolidase: TBMG_01927.
  trans-4-Carboxymethylenebut-2-en-4-olide <=> 2-Maleylacetate. trans-4-Carboxymethylenebut-2-en-4-olide + H2O <=> 2-Maleylacetate (R06838, EC 3.1.1.45). Catalysed by carboxymethylenebutenolidase: TBMG_01927.
  (R)-Limonene <=> Limonene-1,2-epoxide. (R)-Limonene + NADH + Oxygen + H+ <=> Limonene-1,2-epoxide + NAD+ + H2O (R06398, EC 1.14.13.107). Catalysed by limonene 1,2-monooxygenase: TBMG_03655.
  Limonene-1,2-epoxide <=> Limonene-1,2-diol. Limonene-1,2-epoxide + H2O <=> Limonene-1,2-diol (R05784, EC 3.3.2.8). Catalysed by limonene-1,2-epoxide hydrolase: TBMG_01236.
  2,5-Dichloro-carboxymethylenebut-2-en-4-olide <=> 2,5-Dichloro-4-oxohex-2-enedioate. 2,5-Dichloro-carboxymethylenebut-2-en-4-olide + H2O <=> 2,5-Dichloro-4-oxohex-2-enedioate (R06835, EC 3.1.1.45). Catalysed by carboxymethylenebutenolidase: TBMG_01927.
  1-Hydroxymethylnaphthalene <=> 1-Naphthaldehyde. 1-Hydroxymethylnaphthalene + NAD+ <=> 1-Naphthaldehyde + NADH + H+ (R06917, EC 1.1.1.1). Catalysed by S-(hydroxymethyl)glutathione dehydrogenase / alcohol dehydrogenase: TBMG_00776; alcohol dehydrogenase, propanol-preferring: TBMG_02132.
  (2-Naphthyl)methanol <=> 2-Naphthaldehyde. (2-Naphthyl)methanol + NAD+ <=> 2-Naphthaldehyde + NADH + H+ (R06927, EC 1.1.1.1). Catalysed by S-(hydroxymethyl)glutathione dehydrogenase / alcohol dehydrogenase: TBMG_00776; alcohol dehydrogenase, propanol-preferring: TBMG_02132.
  2-Phenylacetamide <=> Phenylacetic acid. 2-Phenylacetamide + H2O <=> Phenylacetic acid + Ammonia (R02540, EC 3.5.1.4). Catalysed by amidase: TBMG_01083, TBMG_01612, TBMG_02718, TBMG_03218, TBMG_03426.
  beta-1,2,3,4,5,6-Hexachlorocyclohexane <=> beta-2,3,4,5,6-Pentachlorocyclohexanol. beta-1,2,3,4,5,6-Hexachlorocyclohexane + H2O <=> beta-2,3,4,5,6-Pentachlorocyclohexanol + Hydrochloric acid (R07669, EC 3.8.1.5). Catalysed by haloalkane dehalogenase: TBMG_01394, TBMG_01687, TBMG_02161.
  beta-2,3,4,5,6-Pentachlorocyclohexanol <=> beta-2,3,5,6-Tetrachloro-1,4-cyclohexanediol. beta-2,3,4,5,6-Pentachlorocyclohexanol + H2O <=> beta-2,3,5,6-Tetrachloro-1,4-cyclohexanediol + Hydrochloric acid (R07670, EC 3.8.1.5). Catalysed by haloalkane dehalogenase: TBMG_01394, TBMG_01687, TBMG_02161.
  Thiobenzamide <=> Thiobenzamide S-oxide. Thiobenzamide + Oxygen + NADPH + H+ <=> Thiobenzamide S-oxide + NADP+ + H2O (R07836, EC 1.14.13.-). Catalysed by monooxygenase: TBMG_00884, TBMG_03903.
  Thiobenzamide S-oxide <=> Thiobenzamide S,S-dioxide. Thiobenzamide S-oxide + NADPH + H+ + Oxygen <=> Thiobenzamide S,S-dioxide + NADP+ + H2O (R07837, EC 1.14.13.-). Catalysed by monooxygenase: TBMG_00884, TBMG_03903.
  Benzamide <=> Benzoate. Benzamide + H2O <=> Benzoate + Ammonia (R05590, EC 3.5.1.4). Catalysed by amidase: TBMG_01083, TBMG_01612, TBMG_02718, TBMG_03218, TBMG_03426.
  2,4-Diamino-6-nitrotoluene <=> 4-Acetamido-2-amino-6-nitrotoluene. 2,4-Diamino-6-nitrotoluene + Acetyl-CoA <=> 4-Acetamido-2-amino-6-nitrotoluene + CoA (R08036, EC 2.3.1.5). Catalysed by arylamine N-acetyltransferase: TBMG_03605.
  Links (R)-(+)-Citronellal and Citronellate. (R)-(+)-Citronellal + NAD+ + H2O <=> Citronellate + NADH + H+ (R08087, EC 1.2.1.-). Catalysed by citronellol/citronellal dehydrogenase: TBMG_03270.
  Links (S)-(-)-Citronellal and Citronellate. (S)-(-)-Citronellal + NAD+ + H2O <=> Citronellate + NADH + H+ (R08096, EC 1.2.1.-). Catalysed by citronellol/citronellal dehydrogenase: TBMG_03270.
  5-Fluoromuconolactone <=> 2-Maleylacetate. 5-Fluoromuconolactone + H2O <=> 2-Maleylacetate + Hydrofluoric acid (R08120, EC 3.1.1.45). Catalysed by carboxymethylenebutenolidase: TBMG_01927.
  4-Fluoromuconolactone <=> 2-Maleylacetate. 4-Fluoromuconolactone + H2O <=> 2-Maleylacetate + Hydrofluoric acid (R08121, EC 3.1.1.45). Catalysed by carboxymethylenebutenolidase: TBMG_01927.
  2,3,5-Trichlorodienelactone <=> 2,3,5-Trichloromaleylacetate. 2,3,5-Trichlorodienelactone + H2O <=> 2,3,5-Trichloromaleylacetate (R09136, EC 3.1.1.45). Catalysed by carboxymethylenebutenolidase: TBMG_01927.
  3-Chloro-2-methyldienelactone <=> 3-Chloro-2-methylmaleylacetate. 3-Chloro-2-methyldienelactone + H2O <=> 3-Chloro-2-methylmaleylacetate (R09220, EC 3.1.1.45). Catalysed by carboxymethylenebutenolidase: TBMG_01927.
  2-Chloro-5-methyl-cis-dienelactone <=> 2-Chloro-5-methylmaleylacetate. 2-Chloro-5-methyl-cis-dienelactone + H2O <=> 2-Chloro-5-methylmaleylacetate (R09222, EC 3.1.1.45). Catalysed by carboxymethylenebutenolidase: TBMG_01927.
  (S)-Limonene <=> (4S)-Limonene-1,2-epoxide. (S)-Limonene + NADH + H+ + Oxygen <=> (4S)-Limonene-1,2-epoxide + NAD+ + H2O (R09385, EC 1.14.13.107). Catalysed by limonene 1,2-monooxygenase: TBMG_03655.
  (4S)-Limonene-1,2-epoxide <=> (1R,2R,4S)-Limonene-1,2-diol. (4S)-Limonene-1,2-epoxide + H2O <=> (1R,2R,4S)-Limonene-1,2-diol (R09387, EC 3.3.2.8). Catalysed by limonene-1,2-epoxide hydrolase: TBMG_01236.
  (S)-Limonene <=> (4S)-Limonene-1,2-epoxide. (S)-Limonene + NADPH + Oxygen + H+ <=> (4S)-Limonene-1,2-epoxide + NADP+ + H2O (R09389, EC 1.14.13.107). Catalysed by limonene 1,2-monooxygenase: TBMG_03655.
  (R)-Limonene <=> Limonene-1,2-epoxide. (R)-Limonene + NADPH + Oxygen + H+ <=> Limonene-1,2-epoxide + NADP+ + H2O (R09393, EC 1.14.13.107). Catalysed by limonene 1,2-monooxygenase: TBMG_03655.
  Cholesterol <=> Cholest-4-en-3-one. Cholesterol + NAD+ <=> Cholest-4-en-3-one + NADH + H+ (R09920, EC 1.1.1.145, 5.3.3.1). Catalysed by 3beta-hydroxy-Delta5-steroid dehydrogenase / steroid Delta-isomerase: TBMG_02877.
  5alpha-Androstane-3,17-dione <=> Androstenedione. 5alpha-Androstane-3,17-dione + Acceptor <=> Androstenedione + Reduced acceptor (R01834, EC 1.3.99.5). Catalysed by 3-oxo-5alpha-steroid 4-dehydrogenase: TBMG_02177.
  5-Androstene-3,17-dione <=> Androstenedione (R09955, EC 5.3.3.1). Catalysed by steroid Delta-isomerase: TBMG_00775.
  Links beta-Citronellol and (R)-(+)-Citronellal. beta-Citronellol + NAD+ <=> (R)-(+)-Citronellal + NADH + H+ (R10125, EC 1.1.1.-). Catalysed by citronellol/citronellal dehydrogenase: TBMG_03270.
  Links (-)-Citronellol and (S)-(-)-Citronellal. (-)-Citronellol + NAD+ <=> (S)-(-)-Citronellal + NADH + H+ (R10126, EC 1.1.1.-). Catalysed by citronellol/citronellal dehydrogenase: TBMG_03270.
  3,24-Dioxocholest-4-en-26-oyl-CoA <=> 3-Oxochol-4-en-24-oyl-CoA. 3,24-Dioxocholest-4-en-26-oyl-CoA + CoA <=> 3-Oxochol-4-en-24-oyl-CoA + Propanoyl-CoA (R13467, EC 2.3.1.16). Catalysed by acetyl-CoA acyltransferase: TBMG_03585, TBMG_03595, TBMG_01184.
  3-Oxochol-4-en-24-oyl-CoA <=> 3-Oxochol-4,22-dien-24-oyl-CoA. 3-Oxochol-4-en-24-oyl-CoA + Acceptor <=> 3-Oxochol-4,22-dien-24-oyl-CoA + Reduced acceptor (R13468, EC 1.3.99.-). Catalysed by 3-oxochol-4-en-24-oyl-CoA dehydrogenase: TBMG_03612.
  (22S)-Hydroxy-3-oxochol-4-en-24-oyl-CoA <=> 3,22-Dioxochol-4-en-24-oyl-CoA. (22S)-Hydroxy-3-oxochol-4-en-24-oyl-CoA + NAD+ <=> 3,22-Dioxochol-4-en-24-oyl-CoA + NADH + H+ (R13470, EC 1.1.1.-). Catalysed by (22S)-hydroxy-3-oxochol-4-en-24-oyl-CoA dehydrogenase: TBMG_03547.
  3,22-Dioxochol-4-en-24-oyl-CoA <=> 3-Oxopregnene-20-carboxyl-CoA. 3,22-Dioxochol-4-en-24-oyl-CoA + CoA <=> 3-Oxopregnene-20-carboxyl-CoA + Acetyl-CoA (R13471, EC 2.3.1.16). Catalysed by acetyl-CoA acyltransferase: TBMG_03585, TBMG_03595, TBMG_01184.
  3-Oxo-4,17-pregnadiene-20-carboxyl-CoA <=> 17-Hydroxy-3-oxo-4-pregnene-20-carboxyl-CoA. 3-Oxo-4,17-pregnadiene-20-carboxyl-CoA + H2O <=> 17-Hydroxy-3-oxo-4-pregnene-20-carboxyl-CoA (R13473, EC 4.2.1.-). Catalysed by 3-oxo-4,17-pregnadiene-20-carboxyl-CoA hydratase alpha subunit: TBMG_03582; 3-oxo-4,17-pregnadiene-20-carboxyl-CoA hydratase beta subunit: TBMG_03581.
  17-Hydroxy-3-oxo-4-pregnene-20-carboxyl-CoA <=> Androstenedione. 17-Hydroxy-3-oxo-4-pregnene-20-carboxyl-CoA <=> Androstenedione + Propanoyl-CoA (R13474, EC 4.1.3.-). Catalysed by 17-hydroxy-3-oxo-4-pregnene-20-carboxyl-CoA lyase: TBMG_03580.
  (2E)-3-[(3aS,4S,5R,7aS)-5-Hydroxy-7a-methyl-1-oxooctahydro-1H-inden-4-yl]prop-2-enoyl-CoA <=> 3-[(3aS,4S,5R,7aS)-5-Hydroxy-7a-methyl-1-oxooctahydro-1H-inden-4-yl]-3-hydroxypropanoyl-CoA. (2E)-3-[(3aS,4S,5R,7aS)-5-Hydroxy-7a-methyl-1-oxooctahydro-1H-inden-4-yl]prop-2-enoyl-CoA + H2O <=> 3-[(3aS,4S,5R,7aS)-5-Hydroxy-7a-methyl-1-oxooctahydro-1H-inden-4-yl]-3-hydroxypropanoyl-CoA (R13477, EC 4.2.1.-). Catalysed by enoyl-CoA hydratase: TBMG_00131.
  3-[(3aS,4S,5R,7aS)-5-Hydroxy-7a-methyl-1-oxooctahydro-1H-inden-4-yl]-3-oxopropanoyl-CoA <=> (3aS,4S,5R,7aS)-5-Hydroxy-7a-methyl-1-oxooctahydro-1H-indene-4-carboxyl-CoA + Acetyl-CoA. 3-[(3aS,4S,5R,7aS)-5-Hydroxy-7a-methyl-1-oxooctahydro-1H-inden-4-yl]-3-oxopropanoyl-CoA + CoA <=> (3aS,4S,5R,7aS)-5-Hydroxy-7a-methyl-1-oxooctahydro-1H-indene-4-carboxyl-CoA + Acetyl-CoA (R13479, EC 2.3.1.16). Catalysed by acetyl-CoA acyltransferase: TBMG_03585, TBMG_03595, TBMG_01184.
  (3aS,4S,5R,7aS)-5-Hydroxy-7a-methyl-1-oxooctahydro-1H-indene-4-carboxyl-CoA <=> (7aS)-7a-Methyl-1,5-dioxo-2,3,5,6,7,7a-hexahydro-1H-indene-4-carboxyl-CoA (R13480). Catalysed by hydroxylacyl dehydrogenase: TBMG_03598; acyl-CoA dehydrogenase: TBMG_03592.
  (3R)-2-(2-carboxyethyl)-3-methyl-6-oxocyclohex-1-ene-1-carboxyl-CoA <=> 9-Carboxy-6-methyl-3,7-dioxononanoyl-CoA. (3R)-2-(2-carboxyethyl)-3-methyl-6-oxocyclohex-1-ene-1-carboxyl-CoA + H2O <=> 9-Carboxy-6-methyl-3,7-dioxononanoyl-CoA (R13482, EC 4.1.-.-). Catalysed by COCHEA-CoA hydrolase alpha subunit: TBMG_03590; COCHEA-CoA hydrolase beta subunit: TBMG_03591.
  9-Carboxy-6-methyl-3,7-dioxononanoyl-CoA <=> 7-Carboxy-4-methyl-5-oxoheptanoyl-CoA. 9-Carboxy-6-methyl-3,7-dioxononanoyl-CoA + CoA <=> 7-Carboxy-4-methyl-5-oxoheptanoyl-CoA + Acetyl-CoA (R13483, EC 2.3.1.16). Catalysed by acetyl-CoA acyltransferase: TBMG_03585, TBMG_03595, TBMG_01184.

Other genes on the map:
  TBMG_02839: alpha-methylacyl-CoA racemase mcr [K01796; EC 5.1.99.4]
  TBMG_03135: fatty-acid-CoA racemase far [K01796; EC 5.1.99.4]
  TBMG_04117: acyl-CoA dehydrogenase fadE28 [K22821; EC 1.3.99.-]
  TBMG_03583: acyl-CoA dehydrogenase fadE29 [K22822; EC 1.3.99.-]
  TBMG_03578: dehydrogenase [K28218; EC 4.2.1.-]
  TBMG_03603: acyl-CoA dehydrogenase fadE33 [K28221; EC 1.3.99.-]
  TBMG_03599: acyl-CoA dehydrogenase fadE30 [K28222; EC 1.3.99.-]
  TBMG_03587: short-chain type dehydrogenase/reductase [K28225; EC 1.1.-.-]
  TBMG_03589: enoyl-CoA hydratase echA20 [K28227; EC 4.1.-.-]
  TBMG_03601: acyl-CoA dehydrogenase fadE31 [K28230; EC 1.3.99.-]
  TBMG_03602: acyl-CoA dehydrogenase fadE32 [K28231; EC 1.3.99.-]
  TBMG_02057: enoyl-CoA hydratase echA13 [K28232; EC 4.2.1.-]

Modules complete in this genome:
  Pentose phosphate pathway (Pentose phosphate cycle) (M00004)
  Pentose phosphate pathway, oxidative phase, glucose-6P => ribulose-5P (M00006)
  Pentose phosphate pathway, non-oxidative phase, fructose-6P => ribose-5P (M00007)
  Assimilatory sulfate reduction, sulfate => H2S (M00176)
  Dissimilatory nitrate reduction, nitrate => ammonia (M00530)
  Phosphate acetyltransferase-acetate kinase pathway, acetyl-CoA => acetate (M00579)
  Methylcitrate cycle (M00982)

Related pathways:
  Glycolysis / Gluconeogenesis; Citrate cycle (TCA cycle); Pentose phosphate pathway; Fructose and mannose metabolism; Ascorbate and aldarate metabolism; Purine metabolism; Glycine, serine and threonine metabolism; Lysine biosynthesis; Lysine degradation; Tyrosine metabolism; Phenylalanine metabolism; Chlorocyclohexane and chlorobenzene degradation; Benzoate degradation; Fluorobenzoate degradation; Inositol phosphate metabolism; Pyruvate metabolism; Dioxin degradation; Xylene degradation; Toluene degradation; Chloroalkane and chloroalkene degradation; Naphthalene degradation; Aminobenzoate degradation; Glyoxylate and dicarboxylate metabolism; Styrene degradation; Methane metabolism; Carbon fixation by Calvin cycle; Other carbon fixation pathways; Vitamin B6 metabolism; Nicotinate and nicotinamide metabolism; Limonene degradation; Pinene, camphor and geraniol degradation; Nitrogen metabolism; Sulfur metabolism; Caprolactam degradation; Steroid degradation
